iCN718 strain model 470.2026: Phenylalanine metabolism
Organism: Acinetobacter baumannii strain 470.2026
10 reactions and 24 genes.

1. Phenylalanine transaminase, EC 2.6.1.1, 2.6.1.5, 2.6.1.57
   2-Oxoglutarate + L-Phenylalanine ⇌ L-Glutamate + Phenylpyruvate  (cytosol)
   Genes: ABAYE0951 or ABAYE3130 or ABAYE3795

2. Phenylpyruvate:oxygen oxidoreductase (hydroxylating,decarboxylating), EC 1.13.11.27
   O2 + Phenylpyruvate → 2-Hydroxyphenylacetate + CO2  (cytosol)
   Genes: ABAYE0064

3. FLAVO3
   2-Hydroxyphenylacetate ⇌ 3-4-Dihydroxyphenylacetate  (cytosol)
   Genes: ABAYE0129 or ABAYE0435

4. AOP
   L-Phenylalanine ⇌ 2 Phenylacetamide C8H9NO  (cytosol)
   Genes: ABAYE0619

5. Amidase, EC 3.5.1.11, 3.5.1.4
   H2O + 2 Phenylacetamide C8H9NO ⇌ Ammonium + Phenylacetic acid  (cytosol)
   Genes: ABAYE1700 or ABAYE2422

6. Aldehyde dehydrogenase (phenylacetaldehyde, NAD), EC 1.2.1.39, 1.2.1.5
   H2O + NAD+ + Phenylacetaldehyde ⇌ 2 H+ + NADH + Phenylacetic acid  (cytosol)
   Genes: ABAYE1712

7. Phenylacetate-CoA ligase, EC 6.2.1.30
   ATP C10H12N5O13P3 + CoA + Phenylacetic acid ⇌ AMP C10H12N5O7P + Phenylacetyl-CoA + Diphosphate  (cytosol)
   Genes: ABAYE2366

8. GCN5
   CoA + Phenylacetylglycine ⇌ Glycine + Phenylacetyl-CoA  (cytosol)
   Genes: ABAYE0497 or ABAYE0625 or ABAYE1513 or ABAYE1675 or ABAYE1715 or ABAYE2153 or ABAYE2367 or ABAYE2457 or ABAYE2483 or ABAYE3572 or ABAYE3588 or ABAYE3697

9. CAOPTT
   O2 + Phenethylamine ⇌ Hydrogen peroxide + Ammonium + Phenylacetaldehyde  (cytosol)
   Genes: tynA

10. D Amino acid dehydrogenase  phe D
   FAD + H2O + D-phenylalanine → FADH2 + Ammonium + Phenylpyruvate  (cytosol)

Genes: ABAYE0951, ABAYE3130, ABAYE3795, ABAYE0064, ABAYE1712, ABAYE1700, ABAYE2422, ABAYE2366, ABAYE0619, ABAYE0129, ABAYE0435, tynA, ABAYE0497, ABAYE0625, ABAYE1513, ABAYE1675, ABAYE1715, ABAYE2153, ABAYE2367, ABAYE2457, ABAYE2483, ABAYE3572, ABAYE3588, ABAYE3697